iCW773_gpr (tibbdc/ecCGL1): Glutamate metabolism
Organism: Corynebacterium glutamicum ATCC 13032
5 reactions and 6 genes.
The model file names no subsystems; reactions are grouped by the subsystem or pathway that their identifiers have in BiGG, VMH, KEGG or MetaCyc, so a group may be only a fragment of its pathway.

reaction | equation | compartment | EC | gene rule | PMID
glutamate dehydrogenase (NADP) | 2-Oxoglutarate + H+ + NADPH + Ammonium → L-Glutamate + H2O + NADP+ | cytosol | 1.4.1.4 | gdhA [cg2280] | -
glutamine synthetase | ATP + L-Glutamate + Ammonium → ADP + L-Glutamine + H+ + Phosphate | cytosol | 6.3.1.2 | Cgl2214 or Cgl2229 | -
glutaminase | L-Glutamine + H2O → L-Glutamate + Ammonium | cytosol | 3.5.1.2 | CGL_RS12315 [cg2728] | -
Glutamate Decarboxylase | L-Glutamate + H+ → 4-Aminobutanoate + CO2 | cytosol | 4.1.1.15 | - | -
glutamate synthase (NADPH) | 2-Oxoglutarate + L-Glutamine + H+ + NADPH → 2 L-Glutamate + NADP+ | cytosol | 1.4.1.13 | cg0229 and cg0230 | -

Genes: Cgl2214, Cgl2229, gdhA, CGL_RS12315, cg0229, cg0230